One subsystem of EMBL GEMs Coprococcus comes ATCC 27758, a genome-scale metabolic model of Coprococcus comes ATCC 27758: 69 reactions and 50 genes.
The model file names no subsystems; reactions are grouped by the subsystem or pathway that their identifiers have in BiGG, VMH, KEGG or MetaCyc, so a group may be only a fragment of its pathway.

- 5-amino-1-(5-phospho-D-ribosyl)imidazole + H2O + NAD+ => 4-Amino-2-methyl-5-phosphomethylpyrimidine + 2 Formate + 3 H+ + NADH in the cytosol. 4-amino-2-methyl-5-phosphomethylpyrimidine synthetase, encoded by thiC.
- 4-Amino-2-methyl-5-phosphomethylpyrimidine + ATP => 2-Methyl-4-amino-5-hydroxymethylpyrimidine diphosphate + ADP in the cytosol. Phosphomethylpyrimidine kinase (EC 2.7.4.7), no gene assigned.
- 2-Methyl-4-amino-5-hydroxymethylpyrimidine diphosphate + 4-Methyl-5-(2-phosphoethyl)-thiazole + H+ => Diphosphate + Thiamin monophosphate in the cytosol. Thiamine-phosphate diphosphorylase (EC 2.5.1.3), encoded by NQ556_RS14510 or thiE.
- ATP + Thiamin monophosphate => ADP + Thiamine diphosphate in the cytosol. Thiamine-phosphate kinase (EC 2.7.4.16), no gene assigned.
- L-Aspartate + H+ => Beta-Alanine + CO2 in the cytosol. Aspartate 1-decarboxylase (EC 4.1.1.15), encoded by panD.
- Beta-Alanine + ATP + (R)-Pantoate => AMP + H+ + (R)-Pantothenate + Diphosphate in the cytosol. Pantothenate synthase (EC 6.3.2.1), encoded by panC.
- ATP + (R)-Pantothenate => D-4'-Phosphopantothenate + ADP + H+ in the cytosol. Pantothenate kinase (EC 2.7.1.33), encoded by NQ556_RS13050.
- D-4'-Phosphopantothenate + CTP + L-Cysteine => N-((R)-4-Phosphopantothenoyl)-L-cysteine + CMP + H+ + Diphosphate in the cytosol. Phosphopantothenate-cysteine ligase (EC 6.3.2.5), encoded by coaBC.
- N-((R)-4-Phosphopantothenoyl)-L-cysteine + H+ => CO2 + Pantetheine 4'-phosphate in the cytosol. Phosphopantothenoylcysteine decarboxylase (EC 4.1.1.36), encoded by coaBC.
- ATP + H+ + Pantetheine 4'-phosphate => Dephospho-CoA + Diphosphate in the cytosol. Pantetheine-phosphate adenylyltransferase (EC 2.7.7.3), encoded by coaD.
- ATP + Dephospho-CoA => ADP + CoA + H+ in the cytosol. Dephospho-CoA kinase (EC 2.7.1.24), encoded by coaE.
- L-Aspartate + O2 => H+ + Hydrogen peroxide + Iminoaspartate in the cytosol. L-aspartate oxidase (EC 1.4.3.16), no gene assigned.
- Dihydroxyacetone phosphate + Iminoaspartate => 2 H2O + Phosphate + Quinolinate in the cytosol. Quinolinate synthase (EC 2.5.1.72), no gene assigned.
- 2 H+ + 5-Phospho-alpha-D-ribose 1-diphosphate + Quinolinate => CO2 + Nicotinate D-ribonucleotide + Diphosphate in the cytosol. Nicotinate-nucleotide diphosphorylase (carboxylating) (EC 2.4.2.19), encoded by nadC.
- Dethiobiotin + 2 Sulfur <=> Biotin + Hydrogen sulfide in the cytosol. Biotin synthase (EC 2.8.1.6), encoded by bioB or hydE.
- D-Ribulose 5-phosphate => 3,4-dihydroxy-2-butanone 4-phosphate + Formate + H+ in the cytosol. 3,4-Dihydroxy-2-butanone-4-phosphate synthase (EC 4.1.99.12), encoded by NQ556_RS11490.
- 4-(1-D-Ribitylamino)-5-aminouracil + 3,4-dihydroxy-2-butanone 4-phosphate => 6,7-Dimethyl-8-(1-D-ribityl)lumazine + 2 H2O + Phosphate in the cytosol. Riboflavin synthase (EC 2.5.1.78), encoded by ribH.
- 2 6,7-Dimethyl-8-(1-D-ribityl)lumazine => 4-(1-D-Ribitylamino)-5-aminouracil + Riboflavin in the cytosol. Riboflavin synthase (EC 2.5.1.9), encoded by ribH.
- ATP + Riboflavin => ADP + FMN + H+ in the cytosol. Riboflavin kinase (EC 2.7.1.26), encoded by NQ556_RS06140.
- ATP + FMN + H+ => FAD + Diphosphate in the cytosol. FMN adenylyltransferase (EC 2.7.7.2), encoded by NQ556_RS06140.
- FMN + H+ + NADH => Reduced FMN + NAD+ in the cytosol. FMN reductase (EC 1.5.1.42), encoded by NQ556_RS09890.
- ATP + Dihydropteroate + L-Glutamate => ADP + 7,8-Dihydrofolate + H+ + Phosphate in the cytosol. Dihydrofolate synthase (EC 6.3.2.17), encoded by NQ556_RS04250 or NQ556_RS03605.
- 7,8-Dihydrofolate + H+ + NADPH <=> NADP+ + 5,6,7,8-Tetrahydrofolate in the cytosol. Dihydrofolate reductase (EC 1.5.1.3), encoded by NQ556_RS05420.
- D-Erythrose 4-phosphate + H2O + NAD+ <=> 4-Phospho-D-erythronate + 2 H+ + NADH in the cytosol. Erythrose 4-phosphate dehydrogenase (EC 1.2.1.72), encoded by gap.
- 4-Phospho-D-erythronate + NAD+ <=> H+ + NADH + 2-Oxo-3-hydroxy-4-phosphobutanoate in the cytosol. Erythronate 4-phosphate (4per) dehydrogenase (EC 1.1.1.290), no gene assigned.
- L-Glutamate + 2-Oxo-3-hydroxy-4-phosphobutanoate <=> 2-Oxoglutarate + O-Phospho-4-hydroxy-L-threonine in the cytosol. O-Phospho-4-hydroxy-L-threonine:2-oxoglutarate aminotransferase (EC 2.6.1.52), no gene assigned.
- H2O + O-Phospho-4-hydroxy-L-threonine => 4-Hydroxy-L-threonine + Phosphate in the cytosol. 4-Hydroxy-L-threonine synthase (EC 4.2.3.1), encoded by thrC.
- 4-Hydroxy-L-threonine + ATP => ADP + H+ + O-Phospho-4-hydroxy-L-threonine in the cytosol. 4-Hydroxy-L-threonine kinase (EC 2.7.1), no gene assigned.
- FADH2 + 2 Fe3+ => FAD + 2 Fe2+ + 2 H+ in the cytosol. Fe(III) reduction, no gene assigned.
- GTP + H2O => 2-Amino-4-hydroxy-6-(erythro-1,2,3-trihydroxypropyl)dihydropteridine triphosphate + Formate + H+ in the cytosol. GTP cyclohydrolase I (EC 3.5.4.16), encoded by folE.
- 2-Amino-4-hydroxy-6-(erythro-1,2,3-trihydroxypropyl)dihydropteridine triphosphate + H2O => Dihydroneopterin monophosphate + H+ + Diphosphate in the cytosol. Dihydroneopterin triphosphate pyrophosphatase (EC 3.6.1.67), encoded by NQ556_RS14610 or recQ or NQ556_RS10330.
- Dihydroneopterin monophosphate + H2O => Dihydroneopterin + Phosphate in the cytosol. Dihydroneopterin monophosphate dephosphorylase (EC 3.6.1.-), encoded by recQ or NQ556_RS10330.
- GTP + 3 H2O => 2,5-Diamino-6-(ribosylamino)-4-(3H)-pyrimidinone 5'-phosphate + Formate + 2 H+ + Diphosphate in the cytosol. GTP cyclohydrolase II (25drapp) (EC 3.5.4.25), encoded by NQ556_RS11490.
- 2,5-Diamino-6-(ribosylamino)-4-(3H)-pyrimidinone 5'-phosphate + H+ + H2O => 5-Amino-6-(5'-phosphoribosylamino)uracil + Ammonium in the cytosol. Diaminohydroxyphosphoribosylaminopryrimidine deaminase (25drapp) (EC 3.5.4.26), no gene assigned.
- 5-Amino-6-(5'-phosphoribosylamino)uracil + H+ + NADPH => 5-Amino-6-(5'-phosphoribitylamino)uracil + NADP+ in the cytosol. 5-amino-6-(5-phosphoribosylamino)uracil reductase (EC 1.1.1.193), encoded by ribD.
- 5-Amino-6-(5'-phosphoribitylamino)uracil + H2O => 4-(1-D-Ribitylamino)-5-aminouracil + Phosphate in the cytosol. Pyrimidine phosphatase (EC 3.1.3.-), no gene assigned.
- ATP + GTP => AMP + Guanosine 3'-diphosphate 5'-triphosphate + H+ in the cytosol. GTP diphosphokinase (EC 2.7.6.5), encoded by NQ556_RS05355 or NQ556_RS13025 or NQ556_RS12800.
- Guanosine 3'-diphosphate 5'-triphosphate + H2O => GTP + Diphosphate in the cytosol. Guanosine 3'-diphosphate 5'-triphosphate 3'-diphosphatase (EC 3.1.7.2), no gene assigned.
- 3-Methyl-2-oxobutanoate + H2O + 5,10-Methylenetetrahydrofolate => 2-Dehydropantoate + 5,6,7,8-Tetrahydrofolate in the cytosol. 3-methyl-2-oxobutanoate hydroxymethyltransferase (EC 2.1.2.11), no gene assigned.
- 2-Dehydropantoate + H+ + NADPH => NADP+ + (R)-Pantoate in the cytosol. 2-dehydropantoate 2-reductase (EC 1.1.1.169), encoded by ilvC or NQ556_RS05745.
- ATP + NAD+ => ADP + H+ + NADP+ in the cytosol. NAD kinase (EC 2.7.1.23), encoded by NQ556_RS06240.
- ATP + Deamino-NAD+ + Ammonium => AMP + H+ + NAD+ + Diphosphate in the cytosol. NAD synthase (nh3) (EC 6.3.1.5), encoded by NQ556_RS05455.
- O-Succinylbenzoyl-CoA => CoA + 1,4-Dihydroxy-2-naphthoate in the cytosol. Naphthoate synthase (EC 4.1.3.36), no gene assigned.
- 1,4-Dihydroxy-2-naphthoate + All-trans-Octaprenyl diphosphate => 2-Demethylmenaquinone 8 + CO2 + H+ + Diphosphate in the cytosol. 1,4-dihydroxy-2-naphthoate octaprenyltransferase, no gene assigned.
- 2-Demethylmenaquinone 8 + S-Adenosyl-L-methionine => S-Adenosyl-L-homocysteine + H+ + Menaquinone 8 in the cytosol. S-adenosylmethione:2-demethylmenaquinone methyltransferase, no gene assigned.
- S-Adenosyl-L-methionine + NADPH + L-Tyrosine => P-Cresol + 5'-Deoxyadenosine + Dehydroglycine + H+ + L-Methionine + NADP+ in the cytosol. Tyrosine lyase (EC 4.1.99.19), encoded by NQ556_RS14500.
- 5'-Deoxyadenosine + H2O => 5'-deoxyribose + Adenine in the cytosol. 5'-deoxyadenosine nuclosidase, no gene assigned.
- ATP + Dehydroglycine + 1-deoxy-D-xylulose 5-phosphate + H+ + IscS with bound sulfur + NADPH => 4-Methyl-5-(2-phosphoethyl)-thiazole + AMP + CO2 + 2 H2O + IscS sulfur acceptor protein + NADP+ + Diphosphate in the cytosol. Thiazole phosphate synthesis, no gene assigned.
- L-Cysteine + IscS sulfur acceptor protein => L-Alanine + IscS with bound sulfur in the cytosol. ISC Cysteine desulfuration, encoded by NQ556_RS10020.
- L-Alanine + Pyridoxal 5'-phosphate => Pyridoxamine 5'-phosphate + Pyruvate in the cytosol. Alanine transaminase, encoded by NQ556_RS04215.
- H2O + Pyridoxamine 5'-phosphate => Phosphate + Pyridoxamine in the cytosol. Hypothetical enyme (EC 3.1.3.74), encoded by NQ556_RS16820.
- ATP + Pyridoxamine => ADP + H+ + Pyridoxamine 5'-phosphate in the cytosol. Pyridoxamine kinase (EC 2.7.1.35), no gene assigned.
- H2O + O2 + Pyridoxamine 5'-phosphate => Hydrogen peroxide + Ammonium + Pyridoxal 5'-phosphate in the cytosol. Pyridoxamine 5'-phosphate oxidase (EC 1.4.3.5), no gene assigned.
- D-Alanine + Pyridoxal 5'-phosphate => Pyridoxamine 5'-phosphate + Pyruvate in the cytosol. D-alanine transaminase, encoded by NQ556_RS04215.
- Glyceraldehyde 3-phosphate + H+ + Pyruvate => CO2 + 1-deoxy-D-xylulose 5-phosphate in the cytosol. 1-deoxy-D-xylulose 5-phosphate synthase (EC 2.2.1.7), encoded by dxs.
- 1-deoxy-D-xylulose 5-phosphate + H+ + NADPH => 2-C-methyl-D-erythritol 4-phosphate + NADP+ in the cytosol. 1-deoxy-D-xylulose reductoisomerase (EC 1.1.1.267), encoded by NQ556_RS06655.
- 2-C-methyl-D-erythritol 4-phosphate + CTP + H+ => 4-(cytidine 5'-diphospho)-2-C-methyl-D-erythritol + Diphosphate in the cytosol. 2-C-methyl-D-erythritol 4-phosphate cytidylyltransferase (EC 2.7.7.60), encoded by ispD.
- 4-(cytidine 5'-diphospho)-2-C-methyl-D-erythritol + ATP => 2-phospho-4-(cytidine 5'-diphospho)-2-C-methyl-D-erythritol + ADP + H+ in the cytosol. 4-(cytidine 5'-diphospho)-2-C-methyl-D-erythritol kinase (EC 2.7.1.148), encoded by ispE.
- 2-phospho-4-(cytidine 5'-diphospho)-2-C-methyl-D-erythritol => 2-C-methyl-D-erythritol 2,4-cyclodiphosphate + CMP in the cytosol. 2-C-methyl-D-erythritol 2,4-cyclodiphosphate synthase (EC 4.6.1.12), encoded by ispF.
- 2-C-methyl-D-erythritol 2,4-cyclodiphosphate + NADH => 1-hydroxy-2-methyl-2-(E)-butenyl 4-diphosphate + H2O + NAD+ in the cytosol. 2C-methyl-D-erythritol 2,4 cyclodiphosphate dehydratase, encoded by ispG.
- H+ + 1-hydroxy-2-methyl-2-(E)-butenyl 4-diphosphate + NADH => Dimethylallyl diphosphate + H2O + NAD+ in the cytosol. 1-hydroxy-2-methyl-2-(E)-butenyl 4-diphosphate reductase (dmpp) (EC 1.17.1.2), encoded by ispH or rpsA.
- Dimethylallyl diphosphate + Isopentenyl diphosphate => Geranyl diphosphate + Diphosphate in the cytosol. Dimethylallyltranstransferase (EC 2.5.1.1), encoded by NQ556_RS06225.
- Geranyl diphosphate + Isopentenyl diphosphate => Farnesyl diphosphate + Diphosphate in the cytosol. Geranyltranstransferase (EC 2.5.1.10), encoded by NQ556_RS06225.
- Farnesyl diphosphate + 5 Isopentenyl diphosphate => All-trans-Octaprenyl diphosphate + 5 Diphosphate in the cytosol. Octaprenyl pyrophosphate synthase (EC 2.5.1.90), no gene assigned.
- Farnesyl diphosphate + 8 Isopentenyl diphosphate => 8 Diphosphate + Undecaprenyl diphosphate in the cytosol. Undecaprenyl diphosphate synthase (EC 2.5.1, 2.5.1.31, 2.5.1.), no gene assigned.
- H+ + 1-hydroxy-2-methyl-2-(E)-butenyl 4-diphosphate + NADH => H2O + Isopentenyl diphosphate + NAD+ in the cytosol. 1-hydroxy-2-methyl-2-(E)-butenyl 4-diphosphate reductase (ipdp) (EC 1.17.1.2), encoded by ispH or rpsA.
- ATP + L-Cysteine + 1-deoxy-D-xylulose 5-phosphate + L-Tyrosine => 4-Methyl-5-(2-phosphoethyl)-thiazole + L-Alanine + AMP + CO2 + H+ + H2O + Diphosphate + 4-Hydroxy-benzyl alcohol in the cytosol. Thiazole phosphate synthesis, encoded by thiS or NQ556_RS14500 or (NQ556_RS15795 and thiI).
- H2O + Pyridoxine 5'-phosphate => Phosphate + Pyridoxine in the cytosol. Pyridoxine 5-phosphate phosphatase (EC 3.1.3.74), encoded by NQ556_RS15250 or NQ556_RS16820.
- ATP + Pyridoxine => ADP + H+ + Pyridoxine 5'-phosphate in the cytosol. Pyridoxine kinase (EC 2.7.1.35), no gene assigned.

Genes: thrC, NQ556_RS04215, thiC, ribD, panD, bioB, hydE, ispE, NQ556_RS11490, NQ556_RS05420, NQ556_RS04250, NQ556_RS03605, NQ556_RS06225, ispH, rpsA, recQ, NQ556_RS10330, NQ556_RS14610, coaE, ilvC, NQ556_RS05745, NQ556_RS06655, dxs, gap, NQ556_RS06140, NQ556_RS09890, folE, NQ556_RS05355, NQ556_RS13025, NQ556_RS12800, NQ556_RS16820, NQ556_RS10020, ispG, ispF, ispD, NQ556_RS06240, NQ556_RS05455, nadC, panC, NQ556_RS15250, NQ556_RS13050, coaBC, coaD, ribH, thiS, NQ556_RS14500, NQ556_RS15795, thiI, NQ556_RS14510, thiE

Subsystem: Cofactor and Prosthetic Group Biosynthesis